One subsystem of KB18 (AGStecher/OMM12-Resource), a genome-scale metabolic model of Acutalibacter muris: 59 reactions and 5 genes.

1. Dodecanoyl-[acyl-carrier protein]:malonyl-CoA C-acyltransferase(decarboxylating, oxoacyl- and enoyl-reducing), EC 1.3.1.9
   H+ + NADH + (2E)-Dodecenoyl-[acp] => NAD + Dodecanoyl-ACP  (cytosol)
   Genes: QQR28500_1 or QQR29184_1

2. dodecanoyl-[acyl-carrier-protein]:malonyl-[acyl-carrier-protein] C-acyltransferase (decarboxylating), EC 2.3.1.179, 2.3.1.41
   H+ + Dodecanoyl-ACP + Malonyl-acyl-carrierprotein- => CO2 + 3-oxotetradecanoyl-acp + ACP  (cytosol)
   Genes: QQR28498_1 or QQR28501_1 or QQR29184_1

3. (3R)-3-Hydroxytetradecanoyl-[acyl-carrier-protein]:NADP+ oxidoreductase, EC 2.3.1.86
   NADP + HMA <=> H+ + NADPH + 3-oxotetradecanoyl-acp  (cytosol)
   Genes: QQR29184_1 or QQR32060_1

4. acetyl-CoA:[acyl-carrier-protein] S-acetyltransferase, EC 2.3.1.86
   Acetyl-CoA + ACP <=> CoA + Acetyl-ACP  (cytosol)
   Genes: QQR28501_1 or QQR29184_1

5. Acyl-[acyl-carrier-protein]:malonyl-[acyl-carrier-protein] C-acyltransferase (decarboxylating), EC 2.3.1.179, 2.3.1.41
   H+ + Malonyl-acyl-carrierprotein- + Acetyl-ACP => CO2 + Acetoacetyl-ACP + ACP  (cytosol)
   Genes: QQR28498_1 or QQR28501_1 or QQR29184_1

6. (3R)-3-Hydroxybutanoyl-[acyl-carrier protein]:NADP+ oxidoreductase, EC 2.3.1.86
   NADP + (R)-3-Hydroxybutanoyl-[acyl-carrier protein] <=> H+ + NADPH + Acetoacetyl-ACP  (cytosol)
   Genes: QQR29184_1 or QQR32060_1

7. (3R)-3-Hydroxybutanoyl-[acyl-carrier-protein] hydro-lyase, EC 4.2.1.59, 4.2.1.58, 4.2.1.60, 4.2.1.61
   (R)-3-Hydroxybutanoyl-[acyl-carrier protein] => H2O + But-2-enoyl-[acyl-carrier protein]  (cytosol)

8. Butyryl-[acyl-carrier protein]:malonyl-CoA C-acyltransferase(decarboxylating, oxoacyl- and enoyl-reducing), EC 1.3.1.9
   H+ + NADH + But-2-enoyl-[acyl-carrier protein] => NAD + Butyryl-ACP  (cytosol)
   Genes: QQR28500_1 or QQR29184_1

9. butyryl-[acyl-carrier protein]:malonyl-[acyl-carrier-protein] C-acyltransferase (decarboxylating), EC 2.3.1.179, 2.3.1.41
   H+ + Butyryl-ACP + Malonyl-acyl-carrierprotein- => CO2 + 3-Oxohexanoyl-[acp] + ACP  (cytosol)
   Genes: QQR28498_1 or QQR28501_1 or QQR29184_1

10. (3R)-3-Hydroxyhexanoyl-[acyl-carrier-protein]:NADP+ oxidoreductase, EC 2.3.1.86
   NADP + D-3-Hydroxyhexanoyl-[acp] <=> H+ + NADPH + 3-Oxohexanoyl-[acp]  (cytosol)
   Genes: QQR29184_1 or QQR32060_1

11. 3-hydroxyacyl-[acyl-carrier-protein] dehydratase (n-C4:0), EC 4.2.1.59, 4.2.1.58, 4.2.1.60, 4.2.1.61
   (R)-3-Hydroxyacyl-[acyl-carrier protein] <=> H2O + But-2-enoyl-[acyl-carrier protein]  (cytosol)

12. (3R)-3-Hydroxybutanoyl-[acyl-carrier-protein] hydro-lyase, EC 2.3.1.86
   D-3-Hydroxyhexanoyl-[acp] <=> H2O + (2E)-Hexenoyl-[acp]  (cytosol)
   Genes: QQR29184_1

13. Hexanoyl-[acyl-carrier protein]:malonyl-CoA C-acyltransferase(decarboxylating, oxoacyl- and enoyl-reducing), EC 1.3.1.9
   H+ + NADH + (2E)-Hexenoyl-[acp] => NAD + Hexanoyl-ACP  (cytosol)
   Genes: QQR28500_1 or QQR29184_1

14. hexanoyl-[acyl-carrier protein]:malonyl-[acyl-carrier-protein] C-acyltransferase (decarboxylating), EC 2.3.1.179, 2.3.1.41
   H+ + Hexanoyl-ACP + Malonyl-acyl-carrierprotein- => CO2 + 3-oxooctanoyl-acp + ACP  (cytosol)
   Genes: QQR28498_1 or QQR28501_1 or QQR29184_1

15. (3R)-3-Hydroxyoctanoyl-[acyl-carrier-protein]:NADP+ oxidoreductase, EC 2.3.1.86
   NADP + (R)-3-Hydroxyoctanoyl-[acyl-carrier protein] <=> H+ + NADPH + 3-oxooctanoyl-acp  (cytosol)
   Genes: QQR29184_1 or QQR32060_1

16. (3R)-3-Hydroxypalmitoyl-[acyl-carrier-protein] hydro-lyase, EC 2.3.1.86
   R-3-hydroxypalmitoyl-acyl-carrierprotein- <=> H2O + (2E)-Hexadecenoyl-[acp]  (cytosol)
   Genes: QQR29184_1

17. Hexadecanoyl-[acyl-carrier protein]:malonyl-CoA C-acyltransferase(decarboxylating, oxoacyl- and enoyl-reducing), EC 1.3.1.9
   H+ + NADH + (2E)-Hexadecenoyl-[acp] => NAD + hexadecanoyl-acp  (cytosol)
   Genes: QQR28500_1 or QQR29184_1

18. trans hexadecenoyl-[acp] reductase, EC 1.3.1.9
   H+ + NADH + (2E)-Hexadecenoyl-[acp] => NAD + Palmitoyl-ACP  (cytosol)
   Genes: QQR28500_1

19. 3-oxoacyl-[acyl-carrier-protein] synthase (n-C18:0), EC 2.3.1.179, 2.3.1.41
   H+ + Malonyl-acyl-carrierprotein- + Palmitoyl-ACP => CO2 + ACP + 3-Oxooctadecanoyl-[acyl-carrier protein]  (cytosol)
   Genes: QQR28498_1

20. 3-oxoacyl-[acyl-carrier-protein] reductase (n-C18:0), EC 1.1.1.100
   H+ + NADPH + 3-Oxooctadecanoyl-[acyl-carrier protein] <=> NADP + R-3-Hydroxyoctadecanoyl-acyl-carrierprotein-  (cytosol)
   Genes: QQR32060_1

21. 3-hydroxyacyl-[acyl-carrier-protein] dehydratase (n-C18:0), EC 4.2.1.59, 4.2.1.58, 4.2.1.60, 4.2.1.61
   R-3-Hydroxyoctadecanoyl-acyl-carrierprotein- => H2O + trans-octadec-2-enoyl-[acyl-carrier protein]  (cytosol)

22. (3R)-3-Hydroxybutanoyl-[acyl-carrier-protein] hydro-lyase, EC 2.3.1.86
   (R)-3-Hydroxyoctanoyl-[acyl-carrier protein] => H2O + (2E)-Octenoyl-[acp]  (cytosol)
   Genes: QQR29184_1

23. Octanoyl-[acyl-carrier protein]:malonyl-CoA C-acyltransferase(decarboxylating, oxoacyl- and enoyl-reducing), EC 1.3.1.9
   H+ + NADH + (2E)-Octenoyl-[acp] => NAD + Octanoyl-ACP  (cytosol)
   Genes: QQR28500_1 or QQR29184_1

24. Octanoyl-[acyl-carrier protein]:malonyl-[acyl-carrier-protein] C-acyltransferase (decarboxylating), EC 2.3.1.179, 2.3.1.41
   H+ + Octanoyl-ACP + Malonyl-acyl-carrierprotein- => CO2 + 3-oxodecanoyl-acp + ACP  (cytosol)
   Genes: QQR28498_1 or QQR28501_1 or QQR29184_1

25. (3R)-3-Hydroxydecanoyl-[acyl-carrier-protein]:NADP+ oxidoreductase, EC 2.3.1.86
   H+ + NADPH + 3-oxodecanoyl-acp => NADP + (R)-3-Hydroxydecanoyl-[acyl-carrier protein]  (cytosol)
   Genes: QQR29184_1 or QQR32060_1

26. (3R)-3-Hydroxybutanoyl-[acyl-carrier-protein] hydro-lyase, EC 2.3.1.86
   (R)-3-Hydroxydecanoyl-[acyl-carrier protein] <=> H2O + (2E)-Decenoyl-[acp]  (cytosol)
   Genes: QQR29184_1

27. Decanoyl-[acyl-carrier protein]:malonyl-CoA C-acyltransferase(decarboxylating, oxoacyl- and enoyl-reducing), EC 1.3.1.9
   H+ + NADH + (2E)-Decenoyl-[acp] => NAD + Decanoyl-ACP  (cytosol)
   Genes: QQR28500_1 or QQR29184_1

28. Decanoyl-[acyl-carrier protein]:malonyl-[acyl-carrier-protein] C-acyltransferase (decarboxylating), EC 2.3.1.179, 2.3.1.41
   H+ + Decanoyl-ACP + Malonyl-acyl-carrierprotein- => CO2 + 3-oxododecanoyl-acp + ACP  (cytosol)
   Genes: QQR28498_1 or QQR28501_1 or QQR29184_1

29. (3R)-3-Hydroxydodecanoyl-[acyl-carrier-protein]:NADP+ oxidoreductase, EC 2.3.1.86
   NADP + D-3-Hydroxydodecanoyl-[acp] <=> H+ + NADPH + 3-oxododecanoyl-acp  (cytosol)
   Genes: QQR29184_1 or QQR32060_1

30. (3R)-3-Hydroxypalmitoyl-[acyl-carrier-protein] hydro-lyase, EC 2.3.1.86
   HMA <=> H2O + (2E)-Tetradecenoyl-[acp]  (cytosol)
   Genes: QQR29184_1

31. Tetradecanoyl-[acyl-carrier protein]:malonyl-CoA C-acyltransferase(decarboxylating, oxoacyl- and enoyl-reducing), EC 1.3.1.9
   H+ + NADH + (2E)-Tetradecenoyl-[acp] => NAD + Myristoyl-ACP  (cytosol)
   Genes: QQR28500_1 or QQR29184_1

32. Tetradecanoyl-[acyl-carrier protein]:malonyl-[acyl-carrier-protein] C-acyltransferase (decarboxylating), EC 2.3.1.179, 2.3.1.41
   H+ + Myristoyl-ACP + Malonyl-acyl-carrierprotein- => CO2 + 3-oxohexadecanoyl-acp + ACP  (cytosol)
   Genes: QQR28498_1 or QQR28501_1 or QQR29184_1

33. (3R)-3-Hydroxypalmitoyl-[acyl-carrier-protein]:NADP+ oxidoreductase, EC 2.3.1.86
   NADP + R-3-hydroxypalmitoyl-acyl-carrierprotein- <=> H+ + NADPH + 3-oxohexadecanoyl-acp  (cytosol)
   Genes: QQR29184_1 or QQR32060_1

34. acyl-[acyl-carrier-protein]:NAD+ oxidoreductase, EC 1.3.1.9
   H+ + NADH + trans-2,3-Dehydroacyl-[acyl-carrier protein] => NAD + Acyl-[acyl-carrier protein]  (cytosol)
   Genes: QQR28500_1

35. (3R)-3-Hydroxypalmitoyl-[acyl-carrier protein] hydro-lyase, EC 4.2.1.59, 4.2.1.58, 4.2.1.60, 4.2.1.61
   R-3-hydroxypalmitoyl-acyl-carrierprotein- <=> H2O + 2-Hexadecenoyl-[acyl-carrier protein]  (cytosol)

36. rxn07579, EC 1.3.1.9
   H+ + NADH + (2E)-Octadecenoyl-[acp] => NAD + Stearoyl-[acyl-carrier protein]  (cytosol)
   Genes: QQR28500_1

37. 3-oxoacyl-[acyl-carrier-protein] synthase (n-C12:1), EC 2.3.1.179, 2.3.1.41
   H+ + Malonyl-acyl-carrierprotein- + cis-dec-3-enoyl-[acyl-carrier protein] => CO2 + ACP + 3-oxo-cis-dodec-5-enoyl-[acyl-carrier protein]  (cytosol)
   Genes: QQR28498_1

38. 3-oxoacyl-[acyl-carrier-protein] reductase (n-C12:1), EC 1.1.1.100
   H+ + NADPH + 3-oxo-cis-dodec-5-enoyl-[acyl-carrier protein] <=> NADP + (R)-3-hydroxy-cis-dodec-5-enoyl-[acyl-carrier protein]  (cytosol)
   Genes: QQR32060_1

39. 3-hydroxyacyl-[acyl-carrier-protein] dehydratase (n-C12:1), EC 4.2.1.59, 4.2.1.58, 4.2.1.60, 4.2.1.61
   (R)-3-hydroxy-cis-dodec-5-enoyl-[acyl-carrier protein] => H2O + trans-3-cis-5-dodecenoyl-[acyl-carrier protein]  (cytosol)

40. enoyl-[acyl-carrier-protein] reductase (NADH) (n-C12:1), EC 1.3.1.9
   H+ + NADH + trans-3-cis-5-dodecenoyl-[acyl-carrier protein] <=> NAD + cis-dodec-5-enoyl-[acyl-carrier protein]  (cytosol)
   Genes: QQR28500_1

41. 3-oxoacyl-[acyl-carrier-protein] synthase (n-C14:1), EC 2.3.1.179, 2.3.1.41
   H+ + Malonyl-acyl-carrierprotein- + cis-dodec-5-enoyl-[acyl-carrier protein] => CO2 + ACP + 3-oxo-cis-myristol-7-eoyl-[acyl-carrier protein]  (cytosol)
   Genes: QQR28498_1

42. 3-oxoacyl-[acyl-carrier-protein] reductase (n-C14:1), EC 1.1.1.100
   H+ + NADPH + 3-oxo-cis-myristol-7-eoyl-[acyl-carrier protein] <=> NADP + (R)-3-hydroxy-cis-myristol-7-eoyl-[acyl-carrier protein]  (cytosol)
   Genes: QQR32060_1

43. 3-hydroxyacyl-[acyl-carrier-protein] dehydratase (n-C14:1), EC 4.2.1.59, 4.2.1.58, 4.2.1.60, 4.2.1.61
   (R)-3-hydroxy-cis-myristol-7-eoyl-[acyl-carrier protein] => H2O + trans-3-cis-7-myristoleoyl-[acyl-carrier protein]  (cytosol)

44. enoyl-[acyl-carrier-protein] reductase (NADH) (n-C14:1), EC 1.3.1.9
   H+ + NADH + trans-3-cis-7-myristoleoyl-[acyl-carrier protein] <=> NAD + Tetradecenoyl-ACP  (cytosol)
   Genes: QQR28500_1

45. 3-oxoacyl-[acyl-carrier-protein] synthase (n-C16:1), EC 2.3.1.179, 2.3.1.41
   H+ + Malonyl-acyl-carrierprotein- + Tetradecenoyl-ACP => CO2 + ACP + 3-oxo-cis-palm-9-eoyl-[acyl-carrier protein]  (cytosol)
   Genes: QQR28498_1

46. 3-oxoacyl-[acyl-carrier-protein] reductase (n-C16:1), EC 1.1.1.100
   H+ + NADPH + 3-oxo-cis-palm-9-eoyl-[acyl-carrier protein] <=> NADP + (R)-3-hydroxy-cis-palm-9-eoyl-[acyl-carrier protein]  (cytosol)
   Genes: QQR32060_1

47. 3-hydroxyacyl-[acyl-carrier-protein] dehydratase (n-C16:1), EC 4.2.1.59, 4.2.1.58, 4.2.1.60, 4.2.1.61
   (R)-3-hydroxy-cis-palm-9-eoyl-[acyl-carrier protein] => H2O + trans-3-cis-9-palmitoleoyl-[acyl-carrier protein]  (cytosol)

48. enoyl-[acyl-carrier-protein] reductase (NADH) (n-C16:1), EC 1.3.1.9
   H+ + NADH + trans-3-cis-9-palmitoleoyl-[acyl-carrier protein] <=> NAD + Hexadecenoyl-ACP  (cytosol)
   Genes: QQR28500_1

49. 3-oxoacyl-[acyl-carrier-protein] synthase (n-C18:1), EC 2.3.1.179, 2.3.1.41
   H+ + Malonyl-acyl-carrierprotein- + Hexadecenoyl-ACP => CO2 + ACP + 3-oxo-cis-vacc-11-enoyl-[acyl-carrier protein]  (cytosol)
   Genes: QQR28498_1

50. 3-oxoacyl-[acyl-carrier-protein] reductase (n-C18:1), EC 1.1.1.100
   H+ + NADPH + 3-oxo-cis-vacc-11-enoyl-[acyl-carrier protein] <=> NADP + (R)-3-hydroxy-cis-vacc-11-enoyl-[acyl-carrier protein]  (cytosol)
   Genes: QQR32060_1

51. 3-hydroxyacyl-[acyl-carrier-protein] dehydratase (n-C18:1), EC 4.2.1.59, 4.2.1.58, 4.2.1.60, 4.2.1.61
   (R)-3-hydroxy-cis-vacc-11-enoyl-[acyl-carrier protein] => H2O + trans-3-cis-11-vacceoyl-[acyl-carrier protein]  (cytosol)

52. enoyl-[acyl-carrier-protein] reductase (NADH) (n-C18:1), EC 1.3.1.9
   H+ + NADH + trans-3-cis-11-vacceoyl-[acyl-carrier protein] <=> NAD + Octadecenoyl-ACP  (cytosol)
   Genes: QQR28500_1

53. beta-ketoacyl-ACP synthase (2), EC 2.3.1.180
   H+ + Acetyl-CoA + Malonyl-acyl-carrierprotein- => CO2 + CoA + Acetoacetyl-ACP  (cytosol)
   Genes: QQR28501_1

54. b-ketoacyl synthetase (Iso-C14:0), EC 2.3.1.179, 2.3.1.41
   12 H+ + 8 NADPH + 4 Malonyl-acyl-carrierprotein- + Iso-C6:0 ACP => 4 CO2 + 4 H2O + 8 NADP + 4 ACP + Iso-C14:0 ACP  (cytosol)
   Genes: QQR28498_1

55. b-ketoacyl synthetase (Iso-C15:0), EC 2.3.1.179, 2.3.1.41
   12 H+ + 8 NADPH + 4 Malonyl-acyl-carrierprotein- + Iso-C7:0 ACP => 4 CO2 + 4 H2O + 8 NADP + 4 ACP + iso-C15:0 ACP  (cytosol)
   Genes: QQR28498_1

56. b-ketoacyl synthetase (C15:0), EC 2.3.1.179, 2.3.1.41
   15 H+ + 10 NADPH + 5 Malonyl-acyl-carrierprotein- + Fatty Acid (n-C5:0 ACP) => 5 CO2 + 5 H2O + 10 NADP + 5 ACP + pentadecanoyl-ACP (n-C15:0ACP)  (cytosol)
   Genes: QQR28498_1

57. b-ketoacyl synthetase (Iso-C16:0), EC 2.3.1.179, 2.3.1.41
   15 H+ + 10 NADPH + 5 Malonyl-acyl-carrierprotein- + Iso-C6:0 ACP => 5 CO2 + 5 H2O + 10 NADP + 5 ACP + Iso-C16:0 ACP  (cytosol)
   Genes: QQR28498_1

58. b-ketoacyl synthetase (C17:0), EC 2.3.1.179, 2.3.1.41
   18 H+ + 12 NADPH + 6 Malonyl-acyl-carrierprotein- + Fatty Acid (n-C5:0 ACP) => 6 CO2 + 6 H2O + 12 NADP + 6 ACP + heptadecanoyl-ACP (n-C17:0ACP)  (cytosol)
   Genes: QQR28498_1

59. MALONYL-ACPDECARBOX-RXN, EC 2.3.1.179, 2.3.1.41
   H+ + Malonyl-acyl-carrierprotein- => CO2 + Acetyl-ACP  (cytosol)
   Genes: QQR28498_1

Subsystem: streptorubin B biosynthesis